AcholeplasmataceaeBacterium.mdl (vicru93/Community-scale-metabolic-modelling-in-AD): Alternate Carbon Metabolism
Organism: an organism or community that the file does not name
8 reactions and 17 genes.
The model file names no subsystems; reactions are grouped by the subsystem or pathway that their identifiers have in BiGG, VMH, KEGG or MetaCyc, so a group may be only a fragment of its pathway.

1. Lactose galactohydrolase, EC 3.2.1.108, 3.2.1.23
   H2O + LACT <=> D-Glucose + Galactose  (cytosol)
   Genes: REF_Acholeplasmataceae_bacterium_RAST.CDS.905 and REF_Acholeplasmataceae_bacterium_RAST.CDS.1088 and REF_Acholeplasmataceae_bacterium_RAST.CDS.1088_mRNA and REF_Acholeplasmataceae_bacterium_RAST.CDS.905_mRNA and REF_Acholeplasmataceae_bacterium_RAST.CDS.1593_mRNA and REF_Acholeplasmataceae_bacterium_RAST.CDS.1593

2. Maltodextrin glucosidase (maltotetraose)
   H2O + Maltotetraose <=> D-Glucose + Amylotriose  (cytosol)
   Genes: REF_Acholeplasmataceae_bacterium_RAST.CDS.317 and REF_Acholeplasmataceae_bacterium_RAST.CDS.1591_mRNA and REF_Acholeplasmataceae_bacterium_RAST.CDS.317_mRNA and REF_Acholeplasmataceae_bacterium_RAST.CDS.1591

3. D-glucose aldose-ketose-isomerase, EC 5.3.1.5
   D-Glucose <=> D-Fructose  (cytosol)
   Genes: REF_Acholeplasmataceae_bacterium_RAST.CDS.1096

4. Maltodextrin glucosidase (maltoheptaose)
   H2O + Maltoheptaose <=> D-Glucose + Maltohexaose  (cytosol)
   Genes: REF_Acholeplasmataceae_bacterium_RAST.CDS.317 and REF_Acholeplasmataceae_bacterium_RAST.CDS.1591_mRNA and REF_Acholeplasmataceae_bacterium_RAST.CDS.317_mRNA and REF_Acholeplasmataceae_bacterium_RAST.CDS.1591

5. Amylomaltase (maltohexaose), EC 2.4.1.25
   Maltose + Maltohexaose <=> D-Glucose + Maltoheptaose  (cytosol)
   Genes: REF_Acholeplasmataceae_bacterium_RAST.CDS.318 and REF_Acholeplasmataceae_bacterium_RAST.CDS.318_mRNA

6. Maltodextrin phosphorylase (maltohexaose)
   Phosphate + Maltohexaose <=> Glucose-1-phosphate + Maltopentaose  (cytosol)
   Genes: REF_Acholeplasmataceae_bacterium_RAST.CDS.312_mRNA and REF_Acholeplasmataceae_bacterium_RAST.CDS.312

7. Maltodextrin phosphorylase (maltopentaose)
   Phosphate + Maltopentaose <=> Glucose-1-phosphate + Maltotetraose  (cytosol)
   Genes: REF_Acholeplasmataceae_bacterium_RAST.CDS.312_mRNA and REF_Acholeplasmataceae_bacterium_RAST.CDS.312

8. Acetyl-CoA:maltose O-acetyltransferase, EC 2.3.1.79
   Acetyl-CoA + Maltose => CoA + Acetyl-maltose  (cytosol)
   Genes: REF_Acholeplasmataceae_bacterium_RAST.CDS.1415_mRNA and REF_Acholeplasmataceae_bacterium_RAST.CDS.1415